One subsystem of Path2Models BMID000000140499, a genome-scale metabolic model of Bacillus cereus (strain AH820): 44 reactions and 5795 genes (part 10 of 10).
The model assigns no subsystems; reactions are grouped by the KEGG pathway of their KEGG reaction, so a group may be only a fragment of its pathway. Arrows are two-way because the pipeline did not curate directions.

reaction | equation | compartment | EC | gene rule | PMID
(continued) or MetaCyc_GHSL_1385_MONOMER_5399 or MetaCyc_GHSL_1385_MONOMER_5400 or MetaCyc_GHSL_1385_MONOMER_5401 or MetaCyc_GHSL_1385_MONOMER_5402 or MetaCyc_GHSL_1385_MONOMER_5403 or MetaCyc_GHSL_1385_MONOMER_5404 or MetaCyc_GHSL_1385_MONOMER_5405 or MetaCyc_GHSL_1385_MONOMER_5406 or MetaCyc_GHSL_1385_MONOMER_5407 or MetaCyc_GHSL_1385_MONOMER_5408 or MetaCyc_GHSL_1385_MONOMER_5409 or MetaCyc_GHSL_1385_MONOMER_5410 or MetaCyc_GHSL_1385_MONOMER_5411 or MetaCyc_GHSL_1385_MONOMER_5412 or MetaCyc_GHSL_1385_MONOMER_5413 or MetaCyc_GHSL_1385_MONOMER_5414 or MetaCyc_GHSL_1385_MONOMER_5415 or MetaCyc_GHSL_1385_MONOMER_5416 or MetaCyc_GHSL_1385_MONOMER_5417 or MetaCyc_GHSL_1385_MONOMER_5418 or MetaCyc_GHSL_1385_MONOMER_5419 or MetaCyc_GHSL_1385_MONOMER_5420 or MetaCyc_GHSL_1385_MONOMER_5421 or MetaCyc_GHSL_1385_MONOMER_5422 or MetaCyc_GHSL_1385_MONOMER_5423 or MetaCyc_GHSL_1385_MONOMER_5424 or MetaCyc_GHSL_1385_MONOMER_5425 or MetaCyc_GHSL_1385_MONOMER_5426 or MetaCyc_GHSL_1385_MONOMER_5427 or MetaCyc_GHSL_1385_MONOMER_5428 or MetaCyc_GHSL_1385_MONOMER_5429 or MetaCyc_GHSL_1385_MONOMER_5430 or MetaCyc_GHSL_1385_MONOMER_5431 or MetaCyc_GHSL_1385_MONOMER_5432 or MetaCyc_GHSL_1385_MONOMER_5433 or MetaCyc_GHSL_1385_MONOMER_5434 or MetaCyc_GHSL_1385_MONOMER_5435 or MetaCyc_GHSL_1385_MONOMER_5436 or MetaCyc_GHSL_1385_MONOMER_5437 or MetaCyc_GHSL_1385_MONOMER_5438 or MetaCyc_GHSL_1385_MONOMER_5439 or MetaCyc_GHSL_1385_MONOMER_5440 or MetaCyc_GHSL_1385_MONOMER_5441 or MetaCyc_GHSL_1385_MONOMER_5442 or MetaCyc_GHSL_1385_MONOMER_5443 or MetaCyc_GHSL_1385_MONOMER_5444 or MetaCyc_GHSL_1385_MONOMER_5445 or MetaCyc_GHSL_1385_MONOMER_5446 or MetaCyc_GHSL_1385_MONOMER_5447 or MetaCyc_GHSL_1385_MONOMER_5448 or MetaCyc_GHSL_1385_MONOMER_5449 or MetaCyc_GHSL_1385_MONOMER_5450 or MetaCyc_GHSL_1385_MONOMER_5451 or MetaCyc_GHSL_1385_MONOMER_5452 or MetaCyc_GHSL_1385_MONOMER_5453 or MetaCyc_GHSL_1385_MONOMER_5454 or MetaCyc_GHSL_1385_MONOMER_5455 or MetaCyc_GHSL_1385_MONOMER_5456 or MetaCyc_GHSL_1385_MONOMER_5457 or MetaCyc_GHSL_1385_MONOMER_5458 or MetaCyc_GHSL_1385_MONOMER_5459 or MetaCyc_GHSL_1385_MONOMER_5460 or MetaCyc_GHSL_1385_MONOMER_5461 or MetaCyc_GHSL_1385_MONOMER_5462 or MetaCyc_GHSL_1385_MONOMER_5463 or MetaCyc_GHSL_1385_MONOMER_5464 or MetaCyc_GHSL_1385_MONOMER_5465 or MetaCyc_GHSL_1385_MONOMER_5466 or MetaCyc_GHSL_1385_MONOMER_5467 or MetaCyc_GHSL_1385_MONOMER_5468 or MetaCyc_GHSL_1385_MONOMER_5469 or MetaCyc_GHSL_1385_MONOMER_5470 or MetaCyc_GHSL_1385_MONOMER_5471 or MetaCyc_GHSL_1385_MONOMER_5472 or MetaCyc_GHSL_1385_MONOMER_5473 or MetaCyc_GHSL_1385_MONOMER_5474 or MetaCyc_GHSL_1385_MONOMER_5475 or MetaCyc_GHSL_1385_MONOMER_5476 or MetaCyc_GHSL_1385_MONOMER_5477 or MetaCyc_GHSL_1385_MONOMER_5478 or MetaCyc_GHSL_1385_MONOMER_5479 or MetaCyc_GHSL_1385_MONOMER_5480 or MetaCyc_GHSL_1385_MONOMER_5481 or MetaCyc_GHSL_1385_MONOMER_5482 or MetaCyc_GHSL_1385_MONOMER_5483 or MetaCyc_GHSL_1385_MONOMER_5484 or MetaCyc_GHSL_1385_MONOMER_5485 or MetaCyc_GHSL_1385_MONOMER_5486 or MetaCyc_GHSL_1385_MONOMER_5487 or MetaCyc_GHSL_1385_MONOMER_5488 or MetaCyc_GHSL_1385_MONOMER_5489 or MetaCyc_GHSL_1385_MONOMER_5490 or MetaCyc_GHSL_1385_MONOMER_5491 or MetaCyc_GHSL_1385_MONOMER_5492 or MetaCyc_GHSL_1385_MONOMER_5493 or MetaCyc_GHSL_1385_MONOMER_5494 or MetaCyc_GHSL_1385_MONOMER_5495 or MetaCyc_GHSL_1385_MONOMER_5496 or MetaCyc_GHSL_1385_MONOMER_5497 or MetaCyc_GHSL_1385_MONOMER_5498 or MetaCyc_GHSL_1385_MONOMER_5499 or MetaCyc_GHSL_1385_MONOMER_5500 or MetaCyc_GHSL_1385_MONOMER_5501 or MetaCyc_GHSL_1385_MONOMER_5502 or MetaCyc_GHSL_1385_MONOMER_5503 or MetaCyc_GHSL_1385_MONOMER_5504 or MetaCyc_GHSL_1385_MONOMER_5505 or MetaCyc_GHSL_1385_MONOMER_5506 or MetaCyc_GHSL_1385_MONOMER_5507 or MetaCyc_GHSL_1385_MONOMER_5508 or MetaCyc_GHSL_1385_MONOMER_5509 or MetaCyc_GHSL_1385_MONOMER_5510 or MetaCyc_GHSL_1385_MONOMER_5511 or MetaCyc_GHSL_1385_MONOMER_5512 or MetaCyc_GHSL_1385_MONOMER_5513 or MetaCyc_GHSL_1385_MONOMER_5514 or MetaCyc_GHSL_1385_MONOMER_5515 or MetaCyc_GHSL_1385_MONOMER_5516 or MetaCyc_GHSL_1385_MONOMER_5517 or MetaCyc_GHSL_1385_MONOMER_5518 or MetaCyc_GHSL_1385_MONOMER_5519 or MetaCyc_GHSL_1385_MONOMER_5520 or MetaCyc_GHSL_1385_MONOMER_5521 or MetaCyc_GHSL_1385_MONOMER_5522 or MetaCyc_GHSL_1385_MONOMER_5523 or MetaCyc_GHSL_1385_MONOMER_5524 or MetaCyc_GHSL_1385_MONOMER_5525 or MetaCyc_GHSL_1385_MONOMER_5526 or MetaCyc_GHSL_1385_MONOMER_5527 or MetaCyc_GHSL_1385_MONOMER_5528 or MetaCyc_GHSL_1385_MONOMER_5529 or MetaCyc_GHSL_1385_MONOMER_5530 or MetaCyc_GHSL_1385_MONOMER_5531 or MetaCyc_GHSL_1385_MONOMER_5532 or MetaCyc_GHSL_1385_MONOMER_5533 or MetaCyc_GHSL_1385_MONOMER_5534 or MetaCyc_GHSL_1385_MONOMER_5535 or MetaCyc_GHSL_1385_MONOMER_5536 or MetaCyc_GHSL_1385_MONOMER_5537 or MetaCyc_GHSL_1385_MONOMER_5538 or MetaCyc_GHSL_1385_MONOMER_5539 or MetaCyc_GHSL_1385_MONOMER_5540 or MetaCyc_GHSL_1385_MONOMER_5541 or MetaCyc_GHSL_1385_MONOMER_5542 or MetaCyc_GHSL_1385_MONOMER_5543 or MetaCyc_GHSL_1385_MONOMER_5544 or MetaCyc_GHSL_1385_MONOMER_5545 or MetaCyc_GHSL_1385_MONOMER_5546 or MetaCyc_GHSL_1385_MONOMER_5547 or MetaCyc_GHSL_1385_MONOMER_5548 or MetaCyc_GHSL_1385_MONOMER_5549 or MetaCyc_GHSL_1385_MONOMER_5550 or MetaCyc_GHSL_1385_MONOMER_5551 or MetaCyc_GHSL_1385_MONOMER_5552 or MetaCyc_GHSL_1385_MONOMER_5553 or MetaCyc_GHSL_1385_MONOMER_5554 or MetaCyc_GHSL_1385_MONOMER_5555 or MetaCyc_GHSL_1385_MONOMER_5556 or MetaCyc_GHSL_1385_MONOMER_5557 or MetaCyc_GHSL_1385_MONOMER_5558 or MetaCyc_GHSL_1385_MONOMER_5559 or MetaCyc_GHSL_1385_MONOMER_5560 or MetaCyc_GHSL_1385_MONOMER_5561 or MetaCyc_GHSL_1385_MONOMER_5562 or MetaCyc_GHSL_1385_MONOMER_5563 or MetaCyc_GHSL_1385_MONOMER_5564 or MetaCyc_GHSL_1385_MONOMER_5565 or MetaCyc_GHSL_1385_MONOMER_5566 or MetaCyc_GHSL_1385_MONOMER_5567 or MetaCyc_GHSL_1385_MONOMER_5568 or MetaCyc_GHSL_1385_MONOMER_5569 or MetaCyc_GHSL_1385_MONOMER_5570 or MetaCyc_GHSL_1385_MONOMER_5571 or MetaCyc_GHSL_1385_MONOMER_5572 or MetaCyc_GHSL_1385_MONOMER_5573 or MetaCyc_GHSL_1385_MONOMER_5574 or MetaCyc_GHSL_1385_MONOMER_5575 or MetaCyc_GHSL_1385_MONOMER_5576 or MetaCyc_GHSL_1385_MONOMER_5577 or MetaCyc_GHSL_1385_MONOMER_5578 or MetaCyc_GHSL_1385_MONOMER_5579 or MetaCyc_GHSL_1385_MONOMER_5580 or MetaCyc_GHSL_1385_MONOMER_5581 or MetaCyc_GHSL_1385_MONOMER_5582 or MetaCyc_GHSL_1385_MONOMER_5583 or MetaCyc_GHSL_1385_MONOMER_5584 or MetaCyc_GHSL_1385_MONOMER_5585 or MetaCyc_GHSL_1385_MONOMER_5586 or MetaCyc_GHSL_1385_MONOMER_5587 or MetaCyc_GHSL_1385_MONOMER_5588 or MetaCyc_GHSL_1385_MONOMER_5589 or MetaCyc_GHSL_1385_MONOMER_5590 or MetaCyc_GHSL_1385_MONOMER_5591 or MetaCyc_GHSL_1385_MONOMER_5592 or MetaCyc_GHSL_1385_MONOMER_5593 or MetaCyc_GHSL_1385_MONOMER_5594 or MetaCyc_GHSL_1385_MONOMER_5595 or MetaCyc_GHSL_1385_MONOMER_5596 or MetaCyc_GHSL_1385_MONOMER_5597 or MetaCyc_GHSL_1385_MONOMER_5598 or MetaCyc_GHSL_1385_MONOMER_5599 or MetaCyc_GHSL_1385_MONOMER_5600 or MetaCyc_GHSL_1385_MONOMER_5601 or MetaCyc_GHSL_1385_MONOMER_5602 or MetaCyc_GHSL_1385_MONOMER_5603 or MetaCyc_GHSL_1385_MONOMER_5604 or MetaCyc_GHSL_1385_MONOMER_5605 or MetaCyc_GHSL_1385_MONOMER_5606 or MetaCyc_GHSL_1385_MONOMER_5607 or MetaCyc_GHSL_1385_MONOMER_5608 or MetaCyc_GHSL_1385_MONOMER_5609 or MetaCyc_GHSL_1385_MONOMER_5610 or MetaCyc_GHSL_1385_MONOMER_5611 or MetaCyc_GHSL_1385_MONOMER_5612 or MetaCyc_GHSL_1385_MONOMER_5613 or MetaCyc_GHSL_1385_MONOMER_5614 or MetaCyc_GHSL_1385_MONOMER_5615 or MetaCyc_GHSL_1385_MONOMER_5616 or MetaCyc_GHSL_1385_MONOMER_5617 or MetaCyc_GHSL_1385_MONOMER_5618 or MetaCyc_GHSL_1385_MONOMER_5619 or MetaCyc_GHSL_1385_MONOMER_5620 or MetaCyc_GHSL_1385_MONOMER_5621 or MetaCyc_GHSL_1385_MONOMER_5622 or MetaCyc_GHSL_1385_MONOMER_5623 or MetaCyc_GHSL_1385_MONOMER_5624 or MetaCyc_GHSL_1385_MONOMER_5625 or MetaCyc_GHSL_1385_MONOMER_5626 or MetaCyc_GHSL_1385_MONOMER_5627 or MetaCyc_GHSL_1385_MONOMER_5628 or MetaCyc_GHSL_1385_MONOMER_5629 or MetaCyc_GHSL_1385_MONOMER_5630 or MetaCyc_GHSL_1385_MONOMER_5631 or MetaCyc_GHSL_1385_MONOMER_5632 or MetaCyc_GHSL_1385_MONOMER_5633 or MetaCyc_GHSL_1385_MONOMER_5634 or MetaCyc_GHSL_1385_MONOMER_5635 or MetaCyc_GHSL_1385_MONOMER_5636 or MetaCyc_GHSL_1385_MONOMER_5637 or MetaCyc_GHSL_1385_MONOMER_5638 or MetaCyc_GHSL_1385_MONOMER_5639 or MetaCyc_GHSL_1385_MONOMER_5640 or MetaCyc_GHSL_1385_MONOMER_5641 or MetaCyc_GHSL_1385_MONOMER_5642 or MetaCyc_GHSL_1385_MONOMER_5643 or MetaCyc_GHSL_1385_MONOMER_5644 or MetaCyc_GHSL_1385_MONOMER_5645 or MetaCyc_GHSL_1385_MONOMER_5646 or MetaCyc_GHSL_1385_MONOMER_5647 or MetaCyc_GHSL_1385_MONOMER_5648 or MetaCyc_GHSL_1385_MONOMER_5649 or MetaCyc_GHSL_1385_MONOMER_5650 or MetaCyc_GHSL_1385_MONOMER_5651 or MetaCyc_GHSL_1385_MONOMER_5652 or MetaCyc_GHSL_1385_MONOMER_5653 or MetaCyc_GHSL_1385_MONOMER_5654 or MetaCyc_GHSL_1385_MONOMER_5655 or MetaCyc_GHSL_1385_MONOMER_5656 or MetaCyc_GHSL_1385_MONOMER_5657 or MetaCyc_GHSL_1385_MONOMER_5658 or MetaCyc_GHSL_1385_MONOMER_5659 or MetaCyc_GHSL_1385_MONOMER_5660 or MetaCyc_GHSL_1385_MONOMER_5661 or MetaCyc_GHSL_1385_MONOMER_5662 or MetaCyc_GHSL_1385_MONOMER_5663 or MetaCyc_GHSL_1385_MONOMER_5664 or MetaCyc_GHSL_1385_MONOMER_5665 or MetaCyc_GHSL_1385_MONOMER_5666 or MetaCyc_GHSL_1385_MONOMER_5667 or MetaCyc_GHSL_1385_MONOMER_5668 or MetaCyc_GHSL_1385_MONOMER_5669 or MetaCyc_GHSL_1385_MONOMER_5670 or MetaCyc_GHSL_1385_MONOMER_5671 or MetaCyc_GHSL_1385_MONOMER_5672 or MetaCyc_GHSL_1385_MONOMER_5673 or MetaCyc_GHSL_1385_MONOMER_5674 or MetaCyc_GHSL_1385_MONOMER_5675 or MetaCyc_GHSL_1385_MONOMER_5676 or MetaCyc_GHSL_1385_MONOMER_5677 or MetaCyc_GHSL_1385_MONOMER_5678 or MetaCyc_GHSL_1385_MONOMER_5679 or MetaCyc_GHSL_1385_MONOMER_5680 or MetaCyc_GHSL_1385_MONOMER_5681 or MetaCyc_GHSL_1385_MONOMER_5682 or MetaCyc_GHSL_1385_MONOMER_5683 or MetaCyc_GHSL_1385_MONOMER_5684 or MetaCyc_GHSL_1385_MONOMER_5685 or MetaCyc_GHSL_1385_MONOMER_5686 or MetaCyc_GHSL_1385_MONOMER_5687 or MetaCyc_GHSL_1385_MONOMER_5688 or MetaCyc_GHSL_1385_MONOMER_5689 or MetaCyc_GHSL_1385_MONOMER_5690 or MetaCyc_GHSL_1385_MONOMER_5691 or MetaCyc_GHSL_1385_MONOMER_5692 or MetaCyc_GHSL_1385_MONOMER_5693 or MetaCyc_GHSL_1385_MONOMER_5694 or MetaCyc_GHSL_1385_MONOMER_5695 or MetaCyc_GHSL_1385_MONOMER_5696 or MetaCyc_GHSL_1385_MONOMER_5697 or MetaCyc_GHSL_1385_MONOMER_5698 or MetaCyc_GHSL_1385_MONOMER_5699 or MetaCyc_GHSL_1385_MONOMER_5700 or MetaCyc_GHSL_1385_MONOMER_5701 or MetaCyc_GHSL_1385_MONOMER_5702 or MetaCyc_GHSL_1385_MONOMER_5703 or MetaCyc_GHSL_1385_MONOMER_5704 or MetaCyc_GHSL_1385_MONOMER_5705 or MetaCyc_GHSL_1385_MONOMER_5706 or MetaCyc_GHSL_1385_MONOMER_5707 or MetaCyc_GHSL_1385_MONOMER_5708 or MetaCyc_GHSL_1385_MONOMER_5709 or MetaCyc_GHSL_1385_MONOMER_5710 or MetaCyc_GHSL_1385_MONOMER_5711 or MetaCyc_GHSL_1385_MONOMER_5712 or MetaCyc_GHSL_1385_MONOMER_5713 or MetaCyc_GHSL_1385_MONOMER_5714 or MetaCyc_GHSL_1385_MONOMER_5715 or MetaCyc_GHSL_1385_MONOMER_5716 or MetaCyc_GHSL_1385_MONOMER_5717 or MetaCyc_GHSL_1385_MONOMER_5718 or MetaCyc_GHSL_1385_MONOMER_5719 or MetaCyc_GHSL_1385_MONOMER_5720 or MetaCyc_GHSL_1385_MONOMER_5721 or MetaCyc_GHSL_1385_MONOMER_5722 or MetaCyc_GHSL_1385_MONOMER_5723 or MetaCyc_GHSL_1385_MONOMER_5724 or MetaCyc_GHSL_1385_MONOMER_5725 or MetaCyc_GHSL_1385_MONOMER_5726 or MetaCyc_GHSL_1385_MONOMER_5727 or MetaCyc_GHSL_1385_MONOMER_5728 or MetaCyc_GHSL_1385_MONOMER_5729 or MetaCyc_GHSL_1385_MONOMER_5730 or MetaCyc_GHSL_1385_MONOMER_5731 or MetaCyc_GHSL_1385_MONOMER_5732 or MetaCyc_GHSL_1385_MONOMER_5733 or MetaCyc_GHSL_1385_MONOMER_5734 or MetaCyc_GHSL_1385_MONOMER_5735 or MetaCyc_GHSL_1385_MONOMER_5736 or MetaCyc_GHSL_1385_MONOMER_5737 or MetaCyc_GHSL_1385_MONOMER_5738 or MetaCyc_GHSL_1385_MONOMER_5739 or MetaCyc_GHSL_1385_MONOMER_5740 or MetaCyc_GHSL_1385_MONOMER_5741 or MetaCyc_GHSL_1385_MONOMER_5742 or MetaCyc_GHSL_1385_MONOMER_5743 or MetaCyc_GHSL_1385_MONOMER_5744 or MetaCyc_GHSL_1385_MONOMER_5745 or MetaCyc_GHSL_1385_MONOMER_5746 or MetaCyc_GHSL_1385_MONOMER_5747 or MetaCyc_GHSL_1385_MONOMER_5748 or MetaCyc_GHSL_1385_MONOMER_5749 or MetaCyc_GHSL_1385_MONOMER_5750 or MetaCyc_GHSL_1385_MONOMER_5751 or MetaCyc_GHSL_1385_MONOMER_5752 or MetaCyc_GHSL_1385_MONOMER_5753 or MetaCyc_GHSL_1385_MONOMER_5754 or MetaCyc_GHSL_1385_MONOMER_5755 or MetaCyc_GHSL_1385_MONOMER_5756 or MetaCyc_GHSL_1385_MONOMER_5757 or MetaCyc_GHSL_1385_MONOMER_5758 or MetaCyc_GHSL_1385_MONOMER_5759 or MetaCyc_GHSL_1385_MONOMER_5760 or MetaCyc_GHSL_1385_MONOMER_5761 or MetaCyc_GHSL_1385_MONOMER_5762 or MetaCyc_GHSL_1385_MONOMER_5763 or MetaCyc_GHSL_1385_MONOMER_5764 or MetaCyc_GHSL_1385_MONOMER_5765 or MetaCyc_GHSL_1385_MONOMER_5766 or MetaCyc_GHSL_1385_MONOMER_5767 or MetaCyc_GHSL_1385_MONOMER_5768 or MetaCyc_GHSL_1385_MONOMER_5769 or MetaCyc_GHSL_1385_MONOMER_5770 or MetaCyc_GHSL_1385_MONOMER_5771 or MetaCyc_GHSL_1385_MONOMER_5772 or MetaCyc_GHSL_1385_MONOMER_5773 or MetaCyc_GHSL_1385_MONOMER_5774 or MetaCyc_GHSL_1385_MONOMER_5775 or MetaCyc_GHSL_1385_MONOMER_5776 or MetaCyc_GHSL_1385_MONOMER_5777 or MetaCyc_GHSL_1385_MONOMER_5778 or MetaCyc_GHSL_1385_MONOMER_5779 or MetaCyc_GHSL_1385_MONOMER_5780 or MetaCyc_GHSL_1385_MONOMER_5781 or MetaCyc_GHSL_1385_MONOMER_5782 or MetaCyc_GHSL_1385_MONOMER_5783 or MetaCyc_GHSL_1385_MONOMER_5784 or MetaCyc_GHSL_1385_MONOMER_5785 or MetaCyc_GHSL_1385_MONOMER_5786 or MetaCyc_GHSL_1385_MONOMER_5787 or MetaCyc_GHSL_1385_MONOMER_5788 or MetaCyc_GHSL_1385_MONOMER_5789 or MetaCyc_GHSL_1385_MONOMER_5790 or MetaCyc_GHSL_1385_MONOMER_5791 or MetaCyc_GHSL_1385_MONOMER_5792 or MetaCyc_GHSL_1385_MONOMER_5793 or MetaCyc_GHSL_1385_MONOMER_5794 or MetaCyc_GHSL_1385_MONOMER_5795 or MetaCyc_GHSL_1385_MONOMER_5796 or MetaCyc_GHSL_1385_MONOMER_5797 or MetaCyc_GHSL_1385_MONOMER_5798 or MetaCyc_GHSL_2327_MONOMER or MetaCyc_GHSL_2850_MONOMER | -
ATP:acetate phosphotransferase | acetyl phosphate(2-) + ADP <-> acetate + ATP | intracellular | 2.7.2.1, 2.7.2.15 | BCAH820_4755 or MetaCyc_GHSL_4768_MONOMER | -
ATP:acetate adenylyltransferase | H(+) + acetate + ATP <-> diphosphate(3-) + acetyl AMP | intracellular | 6.2.1.1 | BCAH820_2566 or BCAH820_4763 or BCAH820_4780 | -
acetyl adenylate:CoA acetyltransferase | H(+) + AMP + acetyl-CoA(4-) <-> CoA + acetyl AMP | intracellular | 6.2.1.1 | BCAH820_2566 or BCAH820_4763 or BCAH820_4780 | -
diphosphate:acetate phosphotransferase | acetyl phosphate(2-) + phosphate <-> diphosphate(3-) + acetate | intracellular | 2.7.2.12 | BCAH820_4755 | -
Acetaldehyde:NADP+ oxidoreductase | H2O + NADP(+) + acetaldehyde <-> 2 H(+) + acetate + NADPH | intracellular | 1.2.1.3, 1.2.1.4, 1.2.1.5 | BCAH820_1374 or BCAH820_2837 or BCAH820_3562 | -
Acetate:CoA ligase (ADP-forming) | CoA + acetate + ATP <-> acetyl-CoA(4-) + ADP + phosphate | intracellular | 6.2.1.13 | BCAH820_2566 or BCAH820_4763 or BCAH820_4780 or MetaCyc_GHSL_4776_MONOMER | -
acetyl-CoA:3-methyl-2-oxobutanoate C-acetyltransferase (thioester-hydrolysing, carboxymethyl-forming) | H2O + acetyl-CoA(4-) + 3-methyl-2-oxobutanoate <-> H(+) + CoA + (2S)-2-isopropylmalate(2-) | intracellular | 2.3.3.13, 4.1.3.12 | BCAH820_1491 or MetaCyc_GHSL_1502_MONOMER | -
acetaldehyde:NAD+ oxidoreductase (CoA-acetylating) | H(+) + NADH(2-) + acetyl-CoA(4-) <-> CoA + acetaldehyde + NAD(+) | intracellular | 1.2.1.10 | BCAH820_4451 or MetaCyc_GHSL_2327_MONOMER | -
enzyme N6-(dihydrolipoyl)lysine:NAD+ oxidoreductase | H(+) + NADH(2-) + Enzyme N6-(lipoyl)lysine <-> dihydrolipoylprotein + NAD(+) | intracellular | 1.8.1.4 | BCAH820_2776 or BCAH820_3984 or BCAH820_4183 or BCAH820_1339 or BCAH820_1340 or BCAH820_3785 or BCAH820_3786 or BCAH820_4180 or BCAH820_4181 or BCAH820_4182 or BCAH820_2777 or BCAH820_2779 or BCAH820_2780 or BCAH820_3985 or BCAH820_3986 or BCAH820_3987 | -
(S)-lactaldehyde:NAD+ oxidoreductase | H2O + (S)-lactaldehyde + NAD(+) <-> 2 H(+) + NADH(2-) + (S)-lactate | intracellular | 1.2.1.-, 1.2.1.21, 1.2.1.22 | - | -
(S)-Lactate:oxaloacetate oxidoreductase | pyruvate + (S)-malate <-> (S)-lactate + oxaloacetate | intracellular | 1.1.99.7 | BCAH820_1959 or BCAH820_4981 or BCAH820_5106 | -
Pyruvate:carbon-dioxide ligase (ADP-forming) | pyruvate + ATP + bicarbonate <-> H(+) + oxaloacetate + ADP + phosphate | intracellular | 6.4.1.1 | BCAH820_3962 or MetaCyc_GHSL_3975_MONOMER | -
(S)-Malate:(acceptor) oxidoreductase | H(+) + FAD + (S)-malate <-> H(+) + FADH2 + oxaloacetate | intracellular | 1.1.5.4, 1.1.99.16 | BCAH820_2970 | -
phosphate:oxaloacetate carboxy-lyase (adding phosphate;phosphoenolpyruvate-forming) | H(+) + oxaloacetate + phosphate <-> CO(2) + H2O + phosphoenolpyruvate | intracellular | 4.1.1.31 | BCAH820_4887 | -
GTP:oxaloacetate carboxy-lyase (adding GTP;phosphoenolpyruvate-forming) | H(+) + oxaloacetate + GTP <-> CO(2) + GDP(2-) + phosphoenolpyruvate | intracellular | 4.1.1.32 | BCAH820_4887 | -
ITP:oxaloacetate carboxy-lyase (adding ITP; phosphoenolpyruvate-forming) | H(+) + CO(2) + phosphoenolpyruvate + IDP <-> ITP(3-) + oxaloacetate | intracellular | 4.1.1.32, 4.1.1.49 | BCAH820_4887 | -
oxaloacetate carboxy-lyase (pyruvate-forming) | H(+) + oxaloacetate <-> CO(2) + pyruvate | intracellular | 1.1.1.38, 1.1.1.40, 4.1.1.-, 4.1.1.3 | BCAH820_3962 | -
(S)-Malate:NADP+ oxidoreductase(oxaloacetate-decarboxylating) | CO(2) + pyruvate + NADPH <-> NADP(+) + (S)-malate | intracellular | 1.1.1.38, 1.1.1.39, 1.1.1.40, 4.1.1.3 | MetaCyc_GHSL_645_MONOMER or MetaCyc_GHSL_4731_MONOMER | -
acetyl-CoA:glyoxylate C-acetyltransferase (thioester-hydrolysing, carboxymethyl-forming) | H2O + acetyl-CoA(4-) + glyoxylate <-> H(+) + CoA + (S)-malate | intracellular | 2.3.3.9, 4.1.3.2 | BCAH820_1209 or MetaCyc_GHSL_1220_MONOMER | -
(S)-malate:NADP+ oxidoreductase | H(+) + oxaloacetate + NADPH <-> NADP(+) + (S)-malate | intracellular | 1.1.1.299, 1.1.1.82 | BCAH820_4707 or MetaCyc_GHSL_645_MONOMER or MetaCyc_GHSL_4731_MONOMER | -
ATP:pyruvate 2-O-phosphotransferase | pyruvate + ATP <-> H(+) + ADP + phosphoenolpyruvate | intracellular | 2.7.1.40 | BCAH820_3357 or BCAH820_4713 or BCAH820_1609 or BCAH820_3119 or MetaCyc_GHSL_3370_MONOMER or MetaCyc_GHSL_4726_MONOMER | -
ATP:pyruvate,water phosphotransferase | H2O + pyruvate + ATP <-> 2 H(+) + AMP + phosphoenolpyruvate + phosphate | intracellular | 2.7.9.2 | BCAH820_3119 or BCAH820_3357 or BCAH820_4713 or MetaCyc_GHSL_3132_MONOMER | -
NTP:pyruvate O2-phosphotransferase | pyruvate + ribonucleoside triphosphate <-> ribonucleoside diphosphate + phosphoenolpyruvate | intracellular | 2.7.1.40 | BCAH820_3357 or BCAH820_4713 or BCAH820_3119 | -
Acetyl-CoA:formate C-acetyltransferase | CoA + pyruvate <-> acetyl-CoA(4-) + formate | intracellular | 1.97.1.4, 2.3.1.54 | BCAH820_0490 or BCAH820_2776 or BCAH820_2777 or BCAH820_2779 or BCAH820_2780 or BCAH820_3984 or BCAH820_3985 or BCAH820_3986 or BCAH820_3987 or BCAH820_4183 or MetaCyc_GHSL_500_MONOMER | -
acetyl-CoA:phosphate acetyltransferase | CoA + acetyl phosphate(2-) <-> acetyl-CoA(4-) + phosphate | intracellular | 2.3.1.8 | BCAH820_5481 or MetaCyc_GHSL_5496_MONOMER | -
Acetyl-CoA:carbon-dioxide ligase (ADP-forming) | H(+) + malonyl-CoA(5-) + ADP + phosphate <-> acetyl-CoA(4-) + ATP + bicarbonate | intracellular | 6.4.1.2 | BCAH820_2561 or BCAH820_2562 or BCAH820_4204 or BCAH820_4205 or BCAH820_4715 or BCAH820_4716 | -
Acetyl-CoA hydrolase | H2O + acetyl-CoA(4-) <-> H(+) + CoA + acetate | intracellular | 3.1.2.1 | MetaCyc_GHSL_1914_MONOMER | -
Succinate:ubiquinone oxidoreductase | succinate(2-) + Ubiquinone <-> Ubiquinol + fumarate(2-) | intracellular | 1.3.5.1 | BCAH820_4628 or BCAH820_4629 or BCAH820_4630 | -

Subsystem: Pyruvate metabolism